Valine, leucine, and isoleucine metabolism in Lachnospira multipara MC2003
Subsystem of AGORA2 Lachnospira multipara MC2003, a genome-scale metabolic model of Lachnospira multipara MC2003, version 2.01. It holds 20 reactions and 10 genes.
Reactions are grouped by the subsystem they have in other AGORA2 strains.

1. (R)-2,3-Dihydroxy-3-methylpentanoate:NADP+ oxidoreductase (23DHMPO), EC 1.1.1.86
   (R)-2,3-Dihydroxy-3-methylpentanoate + NADP+ <-> (R)-3-Hydroxy-3-methyl-2-oxopentanoate + H+ + NADPH  (cytoplasm)
   Genes: T520_RS0110290
   MetaNetX MNXR83171

2. (S)-2-Aceto-2-hydroxybutanoate isomerase (2AHBUTI), EC 1.1.1.86, 5.4.99.3
   (S)-2-Aceto-2-hydroxybutanoate <-> (R)-3-Hydroxy-3-methyl-2-oxopentanoate  (cytoplasm)
   Genes: T520_RS0110290
   MetaNetX MNXR76597

3. dihydroxy-acid dehydratase (2,3-dihydroxy-3-methylbutanoate) (DHAD1), EC 4.2.1.9
   (R)-2,3-Dihydroxy-3-methylbutanoate -> 3-methyl-2-oxobutanoate + H2O  (cytoplasm)
   Genes: T520_RS0105325
   MetaNetX MNXR68691

4. 3-methyl-2-oxobutanoate synthase (3MOBS), EC 2.3.3.13, 4.1.3.12
   3-Carboxy-3-hydroxy-4-methylpentanoate + CoA + H+ <-> 3-methyl-2-oxobutanoate + Acetyl-CoA + H2O  (cytoplasm)
   Genes: T520_RS0106715
   MetaNetX MNXR3135

5. Valine Transaminase (VALTA), EC 2.6.1.42, 2.6.1.6
   2-Oxoglutarate + L-valine <-> 3-methyl-2-oxobutanoate + L-glutamate  (cytoplasm)
   Genes: T520_RS0100290
   KEGG R01214; MetaNetX MNXR96230

6. Isoleucine Transaminase (ILETA), EC 2.6.1.42
   2-Oxoglutarate + L-isoleucine <-> 3-methyl-2-oxopentanoate + L-glutamate  (cytoplasm)
   Genes: T520_RS0100290
   Rhea 24804; KEGG R02199; MetaNetX MNXR96228

7. 2-oxoisovalerate dehydrogenase (acylating; 3-methyl-2-oxopentanoate) (OIVD3), EC 1.2.1.25
   3-methyl-2-oxopentanoate + CoA + NAD+ -> 2-methylbutanoyl-CoA(4-) + CO2 + NADH  (cytoplasm)
   MetaNetX MNXR79602

8. Leucine Transaminase (LEUTA), EC 2.6.1.42, 2.6.1.6, 2.6.1.67
   2-Oxoglutarate + L-leucine <-> 4-methyl-2-oxopentanoate + L-glutamate  (cytoplasm)
   Genes: T520_RS0100290
   Rhea 18324; KEGG R01090; MetaNetX MNXR96229

9. 2-oxoisovalerate dehydrogenase (acylating; 4-methyl-2-oxopentaoate) (OIVD1r), EC 1.2.1.25
   4-methyl-2-oxopentanoate + CoA + NAD+ <-> CO2 + Isovaleryl-CoA + NADH  (cytoplasm)
   MetaNetX MNXR3955

10. Dihydroxy-acid dehydratase (2,3-dihydroxy-3-methylpentanoate) (DHAD2), EC 4.2.1.9
   (R)-2,3-Dihydroxy-3-methylpentanoate -> 3-methyl-2-oxopentanoate + H2O  (cytoplasm)
   Genes: T520_RS0105325
   MetaNetX MNXR79704

11. 3-isopropylmalate dehydrogenase (EC 1.1.1.85) (IPMDr)
   3-Carboxy-2-hydroxy-4-methylpentanoate + NAD+ <-> 3-Carboxy-4-methyl-2-oxopentanoate + H+ + NADH  (cytoplasm)
   Genes: T520_RS0105320
   MetaNetX MNXR3132

12. 3-isopropylmalate dehydratase (IPPMIa), EC 4.2.1.33
   3-Carboxy-2-hydroxy-4-methylpentanoate <-> 2-Isopropylmaleate + H2O  (cytoplasm)
   Genes: T520_RS0107155 or T520_RS0107160 or (T520_RS0107160 and T520_RS0107155)
   MetaNetX MNXR3134

13. 2-isopropylmalate hydratase (IPPMIb), EC 4.2.1.33
   2-Isopropylmaleate + H2O <-> 3-Carboxy-3-hydroxy-4-methylpentanoate  (cytoplasm)
   Genes: T520_RS0107155 or T520_RS0107160 or (T520_RS0107155 and T520_RS0107160)
   MetaNetX MNXR3133

14. ketol-acid reductoisomerase (2,3-dihydroxy-3-methylbutanoate) (KARA1), EC 1.1.1.86
   (R)-2,3-Dihydroxy-3-methylbutanoate + NADP+ <-> (S)-2-Acetolactate + H+ + NADPH  (cytoplasm)
   Genes: T520_RS0110290
   MetaNetX MNXR69294

15. 2-Acetolactate pyruvate-lyase (carboxylating) (ACLS_b), EC 2.2.1.6
   (S)-2-Acetolactate + Thiamine diphosphate <-> Hydroxy ethyl Thiamin diphosphate + Pyruvate  (cytoplasm)
   Genes: T520_RS0105330 and T520_RS0107190
   MetaNetX MNXR70454

16. (S)-2-Aceto-2-hydroxybutanoate pyruvate-lyase (carboxylating) (ACHBPL), EC 2.2.1.6
   2-Oxobutanoate + Hydroxy ethyl Thiamin diphosphate <-> (S)-2-Aceto-2-hydroxybutanoate + Thiamine diphosphate  (cytoplasm)
   Genes: T520_RS0107190 and T520_RS0105330
   MetaNetX MNXR79679

17. pyruvatethiamin diphosphate acetaldehydetransferase (ACLS_a), EC 2.2.1.6
   H+ + Pyruvate + Thiamine diphosphate -> CO2 + Hydroxy ethyl Thiamin diphosphate  (cytoplasm)
   Genes: T520_RS0107190 and T520_RS0105330
   MetaNetX MNXR73600

18. (S)-2-Acetolactate isomerase (ALACI), EC 5.4.99.3, 1.1.1.86
   (S)-2-Acetolactate <-> 2-Oxo-3-hydroxyisovalerate  (cytoplasm)
   Genes: T520_RS0110290
   MetaNetX MNXR74397

19. ketol-acid reductoisomerase (2,3-dihydroxy-3-methylbutanoate) (KARA3), EC 1.1.1.86
   (R)-2,3-Dihydroxy-3-methylbutanoate + NADP+ <-> 2-Oxo-3-hydroxyisovalerate + H+ + NADPH  (cytoplasm)
   Genes: T520_RS0110290
   MetaNetX MNXR74267

20. Methylcrotonyl-CoA carboxylase (MCCCr), EC 6.4.1.4
   3-methylbut-2-enoyl-CoA(4-) + ATP + Bicarbonate <-> trans-3-methylglutaconyl-CoA(5-) + ADP + H+ + phosphate  (cytoplasm)
   Genes: T520_RS0107675
   MetaNetX MNXR3438

Genes: T520_RS0110290, T520_RS0106715, T520_RS0107190, T520_RS0105330, T520_RS0105325, T520_RS0100290, T520_RS0105320, T520_RS0107155, T520_RS0107160, T520_RS0107675